One subsystem of Leuconostoc_mesenteroides_subsp_cremoris_ATCC_19254 (opencobra/cobratoolbox), a genome-scale metabolic model of Leuconostoc mesenteroides: 4 reactions and 5 genes.

1. N-acetylglutamate synthase, EC 2.3.1.1
   Acetyl-CoA + L-glutamate(1-) → H+ + CoA + N-acetyl-L-glutamate(2-)  (cytosol)
   Genes: 586220.3.peg.1137 and 586220.3.peg.1138

2. N-acetyl-g-glutamyl-phosphate reductase, EC 1.2.1.38
   NADP+ + phosphate + 2-acetamido-5-oxopentanoate ⇌ H+ + NADPH + N-acetyl-L-gamma-glutamyl phosphate(3-)  (cytosol)
   Genes: 586220.3.peg.1139 and 586220.3.peg.1140

3. L-glutamate 5-semialdehyde dehydratase (spontaneous)
   L-Glutamate 5-semialdehyde → H+ + H2O + 1-Pyrroline-5-carboxylate  (cytosol)

4. ornithine carbamoyltransferase, EC 2.1.3.3
   Carbamoyl phosphate + Ornithine ⇌ H+ + phosphate + L-citrulline  (cytosol)
   Genes: 586220.3.peg.277

Subsystem: Urea cycle